Alginate biosynthesis in an organism or community that the file does not name
Subsystem of SRR9206035.asm1 (Gibbons-Lab/2021_microbiome_course_data), a genome-scale metabolic model of an organism or community that the file does not name. It holds 4 reactions and 2 genes.
The model file names no subsystems; reactions are grouped by the subsystem or pathway that their identifiers have in BiGG, VMH, KEGG or MetaCyc, so a group may be only a fragment of its pathway.

- GDP-D-mannose + H2O + 2 NAD+ → GDP D mannuronate + 3 H+ + 2 NADH in the cytosol. GDP mannose 6 dehydrogenase, encoded by k141_65_50.
- 5 GDP D mannuronate [cytosol] + H2O [cytosol] → 5 GDP [cytosol] + 5 H+ [periplasm] + Prealginate KT2440 beta 1 4 linked copolymers of beta D mannuronic acid 5 units [periplasm]. Prealginate biosynthesis from KT2440, no gene assigned.
- 5 Acetyl-CoA [cytosol] + Prealginate KT2440 beta 1 4 linked copolymers of beta D mannuronic acid 5 units [periplasm] → Alginate 5 units of D mannuronate completelly acetylated [periplasm] + 5 CoA [cytosol]. O Acetylation of Alginate  5 units   acetyl coa dependent, encoded by k141_32_400.
- Alginate 5 units of D mannuronate completelly acetylated [periplasm] → Alginate 5 units of D mannuronate completelly acetylated [extracellular space]. Alginate secretion  AlgE dependent, no gene assigned.